1497953.0 (lanl/friendlyNets): Phenylalanine, tyrosine and tryptophan biosynthesis
Organism: Bacteroidales bacterium KA00251
12 reactions and 8 genes.
The model file names no subsystems; reactions are grouped by the subsystem or pathway that their identifiers have in BiGG, VMH, KEGG or MetaCyc, so a group may be only a fragment of its pathway.

- Shikimate + ATP => 3-phosphoshikimate + ADP + H+ in the cytosol. ATP:shikimate 3-phosphotransferase (EC 2.7.1.71), encoded by WP_066039962.1.
- Phosphoenolpyruvate + 3-phosphoshikimate <=> Phosphate + 5-O--1-Carboxyvinyl-3-phosphoshikimate in the cytosol. Phosphoenolpyruvate:3-phosphoshikimate 5-O-(1-carboxyvinyl)-transferase (EC 2.5.1.19), encoded by WP_082713255.1.
- 5-O--1-Carboxyvinyl-3-phosphoshikimate => Phosphate + Chorismate in the cytosol. 5-O-(1-Carboxyvinyl)-3-phosphoshikimate phosphate-lyase (chorismate-forming) (EC 4.2.3.5), encoded by WP_066040296.1.
- L-Glutamine + Chorismate => Anthranilate + Pyruvate + L-Glutamate + H+ in the cytosol. Chorismate pyruvate-lyase (amino-accepting) (EC 4.1.3.27), encoded by WP_066041231.1.
- Chorismate => Prephenate in the cytosol. Chorismate pyruvatemutase (EC 5.4.99.5), encoded by WP_066040030.1.
- Prephenate + NAD => p-hydroxyphenylpyruvate + NADH + CO2 in the cytosol. Prephenate:NAD+ oxidoreductase(decarboxylating) (EC 1.3.1.12), encoded by WP_082713255.1.
- H+ + Prephenate => Phenylpyruvate + H2O + CO2 in the cytosol. prephenate hydro-lyase (decarboxylating; phenylpyruvate-forming) (EC 4.2.1.51, 4.2.1.91), encoded by WP_066040030.1.
- NH3 + Chorismate => H2O + Pyruvate + H+ + Anthranilate in the cytosol. chorismate pyruvate-lyase (amino-accepting; anthranilate-forming) (EC 4.1.3.27), encoded by WP_066041231.1.
- NADP + Shikimate <=> 3-Dehydroshikimate + NADPH + H+ in the cytosol. Shikimate:NADP+ 3-oxidoreductase (EC 1.1.1.25, 1.1.1.282), encoded by WP_066041792.1.
- H2O + Phosphoenolpyruvate + D-Erythrose4-phosphate => Phosphate + DAHP in the cytosol. Phosphoenolpyruvate:D-erythrose-4-phosphate C-(1-carboxyvinyl)transferase (phosphate hydrolysing, 2-carboxy-2-oxoethyl-forming) (EC 2.5.1.54, 4.1.2.15), encoded by WP_066040030.1.
- DAHP => 5-Dehydroquinate + Phosphate in the cytosol. 2-Dehydro-3-deoxy-D-arabino-heptonate 7-phosphate phosphate-lyase (cyclyzing) (EC 4.2.3.4), encoded by WP_082713262.1.
- 5-Dehydroquinate => H2O + 3-Dehydroshikimate in the cytosol. 3-Dehydroquinate hydro-lyase (EC 4.2.1.10), encoded by WP_066040128.1.

Genes: WP_066039962.1, WP_082713255.1, WP_082713262.1, WP_066041231.1, WP_066040030.1, WP_066041792.1, WP_066040296.1, WP_066040128.1